Reactions with no subsystem in Saccharomyces cerevisiae S288C (part 74 of 132)
Subsystem of modelSCE_BGL (edkerk/pcSecYeastSpecies), a genome-scale metabolic model of Saccharomyces cerevisiae S288C. It holds 21256 reactions and 874 genes.

14642. YDR242W folding into c (YDR242W_folding_c)
   YDR242W_peptide => YDR242W_folding  (cytoplasm)

14643. YDR242W Misfolding (YDR242W_misfold_c)
   YDR242W_folding => YDR242W_misfolding  (cytoplasm)

14644. YDR242W Misfolding (YDR242W_degradation_misfolding_c)
   YDR242W_misfolding => YDR242W_subunit  (cytoplasm)

14645. r_YDR242W_subunit_degradation
   713 H2O + 713 ATP + YDR242W_subunit => 713 H+ + 713 phosphate + 30 L-glutamate + 14 L-methionine + 22 L-alanine + 15 L-glutamine + 713 ADP + 37 L-aspartate + 34 L-glycine + 21 L-arginine + 29 L-asparagine + 53 L-serine + 12 L-cysteine + 8 L-histidine + 41 L-isoleucine + 31 L-proline + 33 L-threonine + 9 L-tryptophan + 18 L-tyrosine + 57 L-leucine + 33 L-lysine + 22 L-phenylalanine + 31 L-valine  (cytoplasm)

14646. YDR248C folding into c (YDR248C_folding_c)
   YDR248C_peptide => YDR248C_folding  (cytoplasm)

14647. YDR248C Misfolding (YDR248C_misfold_c)
   YDR248C_folding => YDR248C_misfolding  (cytoplasm)

14648. YDR248C Misfolding (YDR248C_degradation_misfolding_c)
   YDR248C_misfolding => YDR248C_subunit  (cytoplasm)

14649. r_YDR248C_subunit_degradation
   250 H2O + 250 ATP + YDR248C_subunit => 250 H+ + 250 phosphate + 15 L-glutamate + 7 L-methionine + 11 L-alanine + 3 L-glutamine + 250 ADP + 17 L-aspartate + 8 L-glycine + 7 L-arginine + 4 L-asparagine + 10 L-serine + 3 L-cysteine + 7 L-histidine + 15 L-isoleucine + 7 L-proline + 12 L-threonine + 2 L-tryptophan + 4 L-tyrosine + 16 L-leucine + 24 L-lysine + 10 L-phenylalanine + 12 L-valine  (cytoplasm)

14650. YDR261C signal peptide recognition (YDR261C_co_translation_TC_sec_SRPC_complex)
   YDR261C_peptide => YDR261C_translocate_1  (cytoplasm)

14651. YDR261C signal peptide recognition (YDR261C_co_translation_TC_sec_SRC_complex)
   YDR261C_translocate_1 => YDR261C_translocate_2  (cytoplasm)

14652. Biding of YDR261C-SRPC-SRC to the translocator SEC61C SRCPC and SRC dissociation (YDR261C_co_translation_TC_sec_SEC61C_complex)
   2 H2O + 2 GTP + YDR261C_translocate_2 => H+ + 2 phosphate + 2 GDP + YDR261C_translocate_3  (cytoplasm)

14653. Biding of YDR261C-SRPC-SRC to the translocator SEC61C alternative SRCPC and SRC dissociation (YDR261C_co_translation_TC_sec_SSH1C_complex)
   2 H2O + 2 GTP + YDR261C_translocate_2 => H+ + 2 phosphate + 2 GDP + YDR261C_translocate_3  (cytoplasm)

14654. YDR270W_Post_translation_PSTA_sec_RAC_complex
   YDR270W_peptide => YDR270W_translocate_1  (cytoplasm)

14655. YDR270W_Post_translation_PSTA_sec_Ssa1_Ydj1_Snl1_complex
   H2O + ATP + YDR270W_translocate_1 => H+ + phosphate + ADP + YDR270W_translocate_2  (cytoplasm)

14656. YDR270W_Post_translation_PSTA_sec_SEC61SEC63C_complex
   YDR270W_translocate_2 => YDR270W_translocate_3  (cytoplasm)

14657. YDR272W folding into c (YDR272W_folding_c)
   YDR272W_peptide => YDR272W_folding  (cytoplasm)

14658. YDR272W Misfolding (YDR272W_misfold_c)
   YDR272W_folding => YDR272W_misfolding  (cytoplasm)

14659. YDR272W Misfolding (YDR272W_degradation_misfolding_c)
   YDR272W_misfolding => YDR272W_subunit  (cytoplasm)

14660. r_YDR272W_subunit_degradation
   356 H2O + 356 ATP + YDR272W_subunit => 356 H+ + 356 phosphate + 24 L-glutamate + 8 L-methionine + 12 L-alanine + 6 L-glutamine + 356 ADP + 20 L-aspartate + 16 L-glycine + 13 L-arginine + 15 L-asparagine + 14 L-serine + 8 L-cysteine + 8 L-histidine + 16 L-isoleucine + 13 L-proline + 19 L-threonine + 4 L-tryptophan + 9 L-tyrosine + 19 L-leucine + 25 L-lysine + 9 L-phenylalanine + 17 L-valine  (cytoplasm)

14661. YDR284C signal peptide recognition (YDR284C_co_translation_TC_sec_SRPC_complex)
   YDR284C_peptide => YDR284C_translocate_1  (cytoplasm)

14662. YDR284C signal peptide recognition (YDR284C_co_translation_TC_sec_SRC_complex)
   YDR284C_translocate_1 => YDR284C_translocate_2  (cytoplasm)

14663. Biding of YDR284C-SRPC-SRC to the translocator SEC61C SRCPC and SRC dissociation (YDR284C_co_translation_TC_sec_SEC61C_complex)
   2 H2O + 2 GTP + YDR284C_translocate_2 => H+ + 2 phosphate + 2 GDP + YDR284C_translocate_3  (cytoplasm)

14664. Biding of YDR284C-SRPC-SRC to the translocator SEC61C alternative SRCPC and SRC dissociation (YDR284C_co_translation_TC_sec_SSH1C_complex)
   2 H2O + 2 GTP + YDR284C_translocate_2 => H+ + 2 phosphate + 2 GDP + YDR284C_translocate_3  (cytoplasm)

14665. YDR287W folding into c (YDR287W_folding_c)
   YDR287W_peptide => YDR287W_folding  (cytoplasm)

14666. YDR287W Misfolding (YDR287W_misfold_c)
   YDR287W_folding => YDR287W_misfolding  (cytoplasm)

14667. YDR287W Misfolding (YDR287W_degradation_misfolding_c)
   YDR287W_misfolding => YDR287W_subunit  (cytoplasm)

14668. r_YDR287W_subunit_degradation
   379 H2O + 379 ATP + YDR287W_subunit => 379 H+ + 379 phosphate + 23 L-glutamate + 8 L-methionine + 20 L-alanine + 7 L-glutamine + 379 ADP + 11 L-aspartate + 32 L-glycine + 9 L-arginine + 16 L-asparagine + 19 L-serine + 9 L-cysteine + 6 L-histidine + 18 L-isoleucine + 10 L-proline + 14 L-threonine + 6 L-tryptophan + 10 L-tyrosine + 24 L-leucine + 18 L-lysine + 14 L-phenylalanine + 19 L-valine  (cytoplasm)

14669. YDR294C_Post_translation_PSTA_sec_RAC_complex
   YDR294C_peptide => YDR294C_translocate_1  (cytoplasm)

14670. YDR294C_Post_translation_PSTA_sec_Ssa1_Ydj1_Snl1_complex
   H2O + ATP + YDR294C_translocate_1 => H+ + phosphate + ADP + YDR294C_translocate_2  (cytoplasm)

14671. YDR294C_Post_translation_PSTA_sec_SEC61SEC63C_complex
   YDR294C_translocate_2 => YDR294C_translocate_3  (cytoplasm)

14672. YDR297W_Post_translation_PSTA_sec_RAC_complex
   YDR297W_peptide => YDR297W_translocate_1  (cytoplasm)

14673. YDR297W_Post_translation_PSTA_sec_Ssa1_Ydj1_Snl1_complex
   H2O + ATP + YDR297W_translocate_1 => H+ + phosphate + ADP + YDR297W_translocate_2  (cytoplasm)

14674. YDR297W_Post_translation_PSTA_sec_SEC61SEC63C_complex
   YDR297W_translocate_2 => YDR297W_translocate_3  (cytoplasm)

14675. YDR300C folding into c (YDR300C_folding_c)
   YDR300C_peptide => YDR300C_folding  (cytoplasm)

14676. YDR300C Misfolding (YDR300C_misfold_c)
   YDR300C_folding => YDR300C_misfolding  (cytoplasm)

14677. YDR300C Misfolding (YDR300C_degradation_misfolding_c)
   YDR300C_misfolding => YDR300C_subunit  (cytoplasm)

14678. r_YDR300C_subunit_degradation
   556 H2O + 556 ATP + YDR300C_subunit => 556 H+ + 556 phosphate + 23 L-glutamate + 11 L-methionine + 31 L-alanine + 14 L-glutamine + 556 ADP + 31 L-aspartate + 32 L-glycine + 18 L-arginine + 25 L-asparagine + 21 L-serine + 3 L-cysteine + 11 L-histidine + 30 L-isoleucine + 16 L-proline + 28 L-threonine + 3 L-tryptophan + 10 L-tyrosine + 49 L-leucine + 32 L-lysine + 10 L-phenylalanine + 31 L-valine  (cytoplasm)

14679. YDR302W_Post_translation_PSTA_sec_RAC_complex
   YDR302W_peptide => YDR302W_translocate_1  (cytoplasm)

14680. YDR302W_Post_translation_PSTA_sec_Ssa1_Ydj1_Snl1_complex
   H2O + ATP + YDR302W_translocate_1 => H+ + phosphate + ADP + YDR302W_translocate_2  (cytoplasm)

14681. YDR302W_Post_translation_PSTA_sec_SEC61SEC63C_complex
   YDR302W_translocate_2 => YDR302W_translocate_3  (cytoplasm)

14682. YDR305C folding into c (YDR305C_folding_c)
   YDR305C_peptide => YDR305C_folding  (cytoplasm)

14683. YDR305C Misfolding (YDR305C_misfold_c)
   YDR305C_folding => YDR305C_misfolding  (cytoplasm)

14684. YDR305C Misfolding (YDR305C_degradation_misfolding_c)
   YDR305C_misfolding => YDR305C_subunit  (cytoplasm)

14685. r_YDR305C_subunit_degradation
   282 H2O + 282 ATP + YDR305C_subunit => 282 H+ + 282 phosphate + 10 L-glutamate + 5 L-methionine + 9 L-alanine + 12 L-glutamine + 282 ADP + 15 L-aspartate + 13 L-glycine + 10 L-arginine + 10 L-asparagine + 14 L-serine + 6 L-histidine + 12 L-isoleucine + 12 L-proline + 14 L-threonine + 4 L-tryptophan + 9 L-tyrosine + 23 L-leucine + 19 L-lysine + 6 L-phenylalanine + 15 L-valine  (cytoplasm)

14686. YDR321W folding into c (YDR321W_folding_c)
   YDR321W_peptide => YDR321W_folding  (cytoplasm)

14687. YDR321W Misfolding (YDR321W_misfold_c)
   YDR321W_folding => YDR321W_misfolding  (cytoplasm)

14688. YDR321W Misfolding (YDR321W_degradation_misfolding_c)
   YDR321W_misfolding => YDR321W_subunit  (cytoplasm)

14689. r_YDR321W_subunit_degradation
   495 H2O + 495 ATP + YDR321W_subunit => 495 H+ + 495 phosphate + 19 L-glutamate + 8 L-methionine + 23 L-alanine + 15 L-glutamine + 495 ADP + 23 L-aspartate + 29 L-glycine + 9 L-arginine + 20 L-asparagine + 35 L-serine + 10 L-cysteine + 7 L-histidine + 34 L-isoleucine + 20 L-proline + 19 L-threonine + 17 L-tyrosine + 30 L-leucine + 23 L-lysine + 11 L-phenylalanine + 30 L-valine  (cytoplasm)

14690. YDR341C folding into c (YDR341C_folding_c)
   YDR341C_peptide => YDR341C_folding  (cytoplasm)

14691. YDR341C Misfolding (YDR341C_misfold_c)
   YDR341C_folding => YDR341C_misfolding  (cytoplasm)

14692. YDR341C Misfolding (YDR341C_degradation_misfolding_c)
   YDR341C_misfolding => YDR341C_subunit  (cytoplasm)

14693. r_YDR341C_subunit_degradation
   789 H2O + 789 ATP + YDR341C_subunit => 789 H+ + 789 phosphate + 50 L-glutamate + 20 L-methionine + 43 L-alanine + 24 L-glutamine + 789 ADP + 34 L-aspartate + 38 L-glycine + 28 L-arginine + 26 L-asparagine + 31 L-serine + 3 L-cysteine + 14 L-histidine + 41 L-isoleucine + 20 L-proline + 25 L-threonine + 9 L-tryptophan + 24 L-tyrosine + 61 L-leucine + 51 L-lysine + 29 L-phenylalanine + 37 L-valine  (cytoplasm)

14694. YDR342C_Post_translation_PSTA_sec_RAC_complex
   YDR342C_peptide => YDR342C_translocate_1  (cytoplasm)

14695. YDR342C_Post_translation_PSTA_sec_Ssa1_Ydj1_Snl1_complex
   H2O + ATP + YDR342C_translocate_1 => H+ + phosphate + ADP + YDR342C_translocate_2  (cytoplasm)

14696. YDR342C_Post_translation_PSTA_sec_SEC61SEC63C_complex
   YDR342C_translocate_2 => YDR342C_translocate_3  (cytoplasm)

14697. YDR343C_Post_translation_PSTA_sec_RAC_complex
   YDR343C_peptide => YDR343C_translocate_1  (cytoplasm)

14698. YDR343C_Post_translation_PSTA_sec_Ssa1_Ydj1_Snl1_complex
   H2O + ATP + YDR343C_translocate_1 => H+ + phosphate + ADP + YDR343C_translocate_2  (cytoplasm)

14699. YDR343C_Post_translation_PSTA_sec_SEC61SEC63C_complex
   YDR343C_translocate_2 => YDR343C_translocate_3  (cytoplasm)

14700. YDR345C_Post_translation_PSTA_sec_RAC_complex
   YDR345C_peptide => YDR345C_translocate_1  (cytoplasm)

14701. YDR345C_Post_translation_PSTA_sec_Ssa1_Ydj1_Snl1_complex
   H2O + ATP + YDR345C_translocate_1 => H+ + phosphate + ADP + YDR345C_translocate_2  (cytoplasm)

14702. YDR345C_Post_translation_PSTA_sec_SEC61SEC63C_complex
   YDR345C_translocate_2 => YDR345C_translocate_3  (cytoplasm)

14703. YDR352W signal peptide recognition (YDR352W_co_translation_TC_sec_SRPC_complex)
   YDR352W_peptide => YDR352W_translocate_1  (cytoplasm)

14704. YDR352W signal peptide recognition (YDR352W_co_translation_TC_sec_SRC_complex)
   YDR352W_translocate_1 => YDR352W_translocate_2  (cytoplasm)

14705. Biding of YDR352W-SRPC-SRC to the translocator SEC61C SRCPC and SRC dissociation (YDR352W_co_translation_TC_sec_SEC61C_complex)
   2 H2O + 2 GTP + YDR352W_translocate_2 => H+ + 2 phosphate + 2 GDP + YDR352W_translocate_3  (cytoplasm)

14706. Biding of YDR352W-SRPC-SRC to the translocator SEC61C alternative SRCPC and SRC dissociation (YDR352W_co_translation_TC_sec_SSH1C_complex)
   2 H2O + 2 GTP + YDR352W_translocate_2 => H+ + 2 phosphate + 2 GDP + YDR352W_translocate_3  (cytoplasm)

14707. YDR353W_Post_translation_PSTA_sec_RAC_complex
   YDR353W_peptide => YDR353W_translocate_1  (cytoplasm)

14708. YDR353W_Post_translation_PSTA_sec_Ssa1_Ydj1_Snl1_complex
   H2O + ATP + YDR353W_translocate_1 => H+ + phosphate + ADP + YDR353W_translocate_2  (cytoplasm)

14709. YDR353W_Post_translation_PSTA_sec_SEC61SEC63C_complex
   YDR353W_translocate_2 => YDR353W_translocate_3  (cytoplasm)

14710. YDR367W signal peptide recognition (YDR367W_co_translation_TC_sec_SRPC_complex)
   YDR367W_peptide => YDR367W_translocate_1  (cytoplasm)

14711. YDR367W signal peptide recognition (YDR367W_co_translation_TC_sec_SRC_complex)
   YDR367W_translocate_1 => YDR367W_translocate_2  (cytoplasm)

14712. Biding of YDR367W-SRPC-SRC to the translocator SEC61C SRCPC and SRC dissociation (YDR367W_co_translation_TC_sec_SEC61C_complex)
   2 H2O + 2 GTP + YDR367W_translocate_2 => H+ + 2 phosphate + 2 GDP + YDR367W_translocate_3  (cytoplasm)

14713. Biding of YDR367W-SRPC-SRC to the translocator SEC61C alternative SRCPC and SRC dissociation (YDR367W_co_translation_TC_sec_SSH1C_complex)
   2 H2O + 2 GTP + YDR367W_translocate_2 => H+ + 2 phosphate + 2 GDP + YDR367W_translocate_3  (cytoplasm)

14714. YDR368W folding into c (YDR368W_folding_c)
   YDR368W_peptide => YDR368W_folding  (cytoplasm)

14715. YDR368W Misfolding (YDR368W_misfold_c)
   YDR368W_folding => YDR368W_misfolding  (cytoplasm)

14716. YDR368W Misfolding (YDR368W_degradation_misfolding_c)
   YDR368W_misfolding => YDR368W_subunit  (cytoplasm)

14717. r_YDR368W_subunit_degradation
   405 H2O + 405 ATP + YDR368W_subunit => 405 H+ + 405 phosphate + 21 L-glutamate + 6 L-methionine + 22 L-alanine + 8 L-glutamine + 405 ADP + 16 L-aspartate + 19 L-glycine + 10 L-arginine + 18 L-asparagine + 19 L-serine + 2 L-cysteine + 6 L-histidine + 25 L-isoleucine + 18 L-proline + 19 L-threonine + 7 L-tryptophan + 7 L-tyrosine + 29 L-leucine + 26 L-lysine + 11 L-phenylalanine + 24 L-valine  (cytoplasm)

14718. YDR371W signal peptide recognition (YDR371W_co_translation_TC_sec_SRPC_complex)
   YDR371W_peptide => YDR371W_translocate_1  (cytoplasm)

14719. YDR371W signal peptide recognition (YDR371W_co_translation_TC_sec_SRC_complex)
   YDR371W_translocate_1 => YDR371W_translocate_2  (cytoplasm)

14720. Biding of YDR371W-SRPC-SRC to the translocator SEC61C SRCPC and SRC dissociation (YDR371W_co_translation_TC_sec_SEC61C_complex)
   2 H2O + 2 GTP + YDR371W_translocate_2 => H+ + 2 phosphate + 2 GDP + YDR371W_translocate_3  (cytoplasm)

14721. Biding of YDR371W-SRPC-SRC to the translocator SEC61C alternative SRCPC and SRC dissociation (YDR371W_co_translation_TC_sec_SSH1C_complex)
   2 H2O + 2 GTP + YDR371W_translocate_2 => H+ + 2 phosphate + 2 GDP + YDR371W_translocate_3  (cytoplasm)

14722. YDR373W_Post_translation_PSTA_sec_RAC_complex
   YDR373W_peptide => YDR373W_translocate_1  (cytoplasm)

14723. YDR373W_Post_translation_PSTA_sec_Ssa1_Ydj1_Snl1_complex
   H2O + ATP + YDR373W_translocate_1 => H+ + phosphate + ADP + YDR373W_translocate_2  (cytoplasm)

14724. YDR373W_Post_translation_PSTA_sec_SEC61SEC63C_complex
   YDR373W_translocate_2 => YDR373W_translocate_3  (cytoplasm)

14725. YDR380W folding into c (YDR380W_folding_c)
   YDR380W_peptide => YDR380W_folding  (cytoplasm)

14726. YDR380W Misfolding (YDR380W_misfold_c)
   YDR380W_folding => YDR380W_misfolding  (cytoplasm)

14727. YDR380W Misfolding (YDR380W_degradation_misfolding_c)
   YDR380W_misfolding => YDR380W_subunit  (cytoplasm)

14728. r_YDR380W_subunit_degradation
   825 H2O + 825 ATP + YDR380W_subunit => 825 H+ + 825 phosphate + 35 L-glutamate + 15 L-methionine + 33 L-alanine + 24 L-glutamine + 825 ADP + 35 L-aspartate + 42 L-glycine + 21 L-arginine + 45 L-asparagine + 49 L-serine + 12 L-cysteine + 14 L-histidine + 47 L-isoleucine + 25 L-proline + 31 L-threonine + 6 L-tryptophan + 29 L-tyrosine + 56 L-leucine + 42 L-lysine + 30 L-phenylalanine + 45 L-valine  (cytoplasm)

14729. YDR384C_Post_translation_PSTA_sec_RAC_complex
   YDR384C_peptide => YDR384C_translocate_1  (cytoplasm)

14730. YDR384C_Post_translation_PSTA_sec_Ssa1_Ydj1_Snl1_complex
   H2O + ATP + YDR384C_translocate_1 => H+ + phosphate + ADP + YDR384C_translocate_2  (cytoplasm)

14731. YDR384C_Post_translation_PSTA_sec_SEC61SEC63C_complex
   YDR384C_translocate_2 => YDR384C_translocate_3  (cytoplasm)

14732. YDR387C_Post_translation_PSTA_sec_RAC_complex
   YDR387C_peptide => YDR387C_translocate_1  (cytoplasm)

14733. YDR387C_Post_translation_PSTA_sec_Ssa1_Ydj1_Snl1_complex
   H2O + ATP + YDR387C_translocate_1 => H+ + phosphate + ADP + YDR387C_translocate_2  (cytoplasm)

14734. YDR387C_Post_translation_PSTA_sec_SEC61SEC63C_complex
   YDR387C_translocate_2 => YDR387C_translocate_3  (cytoplasm)

14735. YDR399W folding into c (YDR399W_folding_c)
   YDR399W_peptide => YDR399W_folding  (cytoplasm)

14736. YDR399W Misfolding (YDR399W_misfold_c)
   YDR399W_folding => YDR399W_misfolding  (cytoplasm)

14737. YDR399W Misfolding (YDR399W_degradation_misfolding_c)
   YDR399W_misfolding => YDR399W_subunit  (cytoplasm)

14738. r_YDR399W_subunit_degradation
   287 H2O + 287 ATP + YDR399W_subunit => 287 H+ + 287 phosphate + 18 L-glutamate + 5 L-methionine + 16 L-alanine + 10 L-glutamine + 287 ADP + 16 L-aspartate + 11 L-glycine + 8 L-arginine + 10 L-asparagine + 10 L-serine + 2 L-cysteine + 5 L-histidine + 19 L-isoleucine + 10 L-proline + 11 L-threonine + 3 L-tryptophan + 8 L-tyrosine + 16 L-leucine + 20 L-lysine + 9 L-phenylalanine + 15 L-valine  (cytoplasm)

14739. YDR400W folding into c (YDR400W_folding_c)
   YDR400W_peptide => YDR400W_folding  (cytoplasm)

14740. YDR400W Misfolding (YDR400W_misfold_c)
   YDR400W_folding => YDR400W_misfolding  (cytoplasm)

14741. YDR400W Misfolding (YDR400W_degradation_misfolding_c)
   YDR400W_misfolding => YDR400W_subunit  (cytoplasm)

14742. r_YDR400W_subunit_degradation
   442 H2O + 442 ATP + YDR400W_subunit => 442 H+ + 442 phosphate + 18 L-glutamate + 9 L-methionine + 26 L-alanine + 6 L-glutamine + 442 ADP + 24 L-aspartate + 24 L-glycine + 10 L-arginine + 21 L-asparagine + 18 L-serine + 7 L-cysteine + 8 L-histidine + 30 L-isoleucine + 22 L-proline + 17 L-threonine + 5 L-tryptophan + 14 L-tyrosine + 29 L-leucine + 21 L-lysine + 18 L-phenylalanine + 14 L-valine  (cytoplasm)

14743. YDR402C folding into c (YDR402C_folding_c)
   YDR402C_peptide => YDR402C_folding  (cytoplasm)

14744. YDR402C Misfolding (YDR402C_misfold_c)
   YDR402C_folding => YDR402C_misfolding  (cytoplasm)

14745. YDR402C Misfolding (YDR402C_degradation_misfolding_c)
   YDR402C_misfolding => YDR402C_subunit  (cytoplasm)

14746. r_YDR402C_subunit_degradation
   635 H2O + 635 ATP + YDR402C_subunit => 635 H+ + 635 phosphate + 29 L-glutamate + 10 L-methionine + 33 L-alanine + 14 L-glutamine + 635 ADP + 22 L-aspartate + 24 L-glycine + 23 L-arginine + 30 L-asparagine + 22 L-serine + 7 L-cysteine + 9 L-histidine + 36 L-isoleucine + 27 L-proline + 26 L-threonine + 8 L-tryptophan + 17 L-tyrosine + 58 L-leucine + 36 L-lysine + 33 L-phenylalanine + 26 L-valine  (cytoplasm)

14747. YDR403W folding into c (YDR403W_folding_c)
   YDR403W_peptide => YDR403W_folding  (cytoplasm)

14748. YDR403W Misfolding (YDR403W_misfold_c)
   YDR403W_folding => YDR403W_misfolding  (cytoplasm)

14749. YDR403W Misfolding (YDR403W_degradation_misfolding_c)
   YDR403W_misfolding => YDR403W_subunit  (cytoplasm)

14750. r_YDR403W_subunit_degradation
   696 H2O + 696 ATP + YDR403W_subunit => 696 H+ + 696 phosphate + 35 L-glutamate + 9 L-methionine + 21 L-alanine + 14 L-glutamine + 696 ADP + 40 L-aspartate + 28 L-glycine + 23 L-arginine + 24 L-asparagine + 51 L-serine + 12 L-cysteine + 18 L-histidine + 40 L-isoleucine + 20 L-proline + 24 L-threonine + 7 L-tryptophan + 19 L-tyrosine + 42 L-leucine + 43 L-lysine + 34 L-phenylalanine + 33 L-valine  (cytoplasm)

14751. YDR410C folding into c (YDR410C_folding_c)
   YDR410C_peptide => YDR410C_folding  (cytoplasm)

14752. YDR410C Misfolding (YDR410C_misfold_c)
   YDR410C_folding => YDR410C_misfolding  (cytoplasm)

14753. YDR410C Misfolding (YDR410C_degradation_misfolding_c)
   YDR410C_misfolding => YDR410C_subunit  (cytoplasm)

14754. r_YDR410C_subunit_degradation
   310 H2O + 310 ATP + YDR410C_subunit => 310 H+ + 310 phosphate + 14 L-glutamate + 5 L-methionine + 10 L-alanine + 5 L-glutamine + 310 ADP + 6 L-aspartate + 12 L-glycine + 7 L-arginine + 8 L-asparagine + 18 L-serine + 3 L-cysteine + 11 L-histidine + 21 L-isoleucine + 8 L-proline + 11 L-threonine + 4 L-tryptophan + 13 L-tyrosine + 32 L-leucine + 14 L-lysine + 23 L-phenylalanine + 15 L-valine  (cytoplasm)

14755. YDR428C folding into c (YDR428C_folding_c)
   YDR428C_peptide => YDR428C_folding  (cytoplasm)

14756. YDR428C Misfolding (YDR428C_misfold_c)
   YDR428C_folding => YDR428C_misfolding  (cytoplasm)

14757. YDR428C Misfolding (YDR428C_degradation_misfolding_c)
   YDR428C_misfolding => YDR428C_subunit  (cytoplasm)

14758. r_YDR428C_subunit_degradation
   339 H2O + 339 ATP + YDR428C_subunit => 339 H+ + 339 phosphate + 16 L-glutamate + 9 L-methionine + 12 L-alanine + 13 L-glutamine + 339 ADP + 16 L-aspartate + 10 L-glycine + 10 L-arginine + 17 L-asparagine + 18 L-serine + 5 L-cysteine + 5 L-histidine + 19 L-isoleucine + 10 L-proline + 16 L-threonine + 2 L-tryptophan + 14 L-tyrosine + 31 L-leucine + 14 L-lysine + 10 L-phenylalanine + 15 L-valine  (cytoplasm)

14759. YDR437W signal peptide recognition (YDR437W_co_translation_TC_sec_SRPC_complex)
   YDR437W_peptide => YDR437W_translocate_1  (cytoplasm)

14760. YDR437W signal peptide recognition (YDR437W_co_translation_TC_sec_SRC_complex)
   YDR437W_translocate_1 => YDR437W_translocate_2  (cytoplasm)

14761. Biding of YDR437W-SRPC-SRC to the translocator SEC61C SRCPC and SRC dissociation (YDR437W_co_translation_TC_sec_SEC61C_complex)
   2 H2O + 2 GTP + YDR437W_translocate_2 => H+ + 2 phosphate + 2 GDP + YDR437W_translocate_3  (cytoplasm)

14762. Biding of YDR437W-SRPC-SRC to the translocator SEC61C alternative SRCPC and SRC dissociation (YDR437W_co_translation_TC_sec_SSH1C_complex)
   2 H2O + 2 GTP + YDR437W_translocate_2 => H+ + 2 phosphate + 2 GDP + YDR437W_translocate_3  (cytoplasm)

14763. YDR441C folding into c (YDR441C_folding_c)
   YDR441C_peptide => YDR441C_folding  (cytoplasm)

14764. YDR441C Misfolding (YDR441C_misfold_c)
   YDR441C_folding => YDR441C_misfolding  (cytoplasm)

14765. YDR441C Misfolding (YDR441C_degradation_misfolding_c)
   YDR441C_misfolding => YDR441C_subunit  (cytoplasm)

14766. r_YDR441C_subunit_degradation
   235 H2O + 235 ATP + YDR441C_subunit => 235 H+ + 235 phosphate + 17 L-glutamate + 3 L-methionine + 14 L-alanine + 5 L-glutamine + 235 ADP + 10 L-aspartate + 15 L-glycine + 5 L-arginine + 2 L-asparagine + 10 L-serine + L-cysteine + 6 L-histidine + 16 L-isoleucine + 8 L-proline + 9 L-threonine + 3 L-tyrosine + 19 L-leucine + 10 L-lysine + 16 L-phenylalanine + 13 L-valine  (cytoplasm)

14767. YDR452W signal peptide recognition (YDR452W_co_translation_TC_sec_SRPC_complex)
   YDR452W_peptide => YDR452W_translocate_1  (cytoplasm)

14768. YDR452W signal peptide recognition (YDR452W_co_translation_TC_sec_SRC_complex)
   YDR452W_translocate_1 => YDR452W_translocate_2  (cytoplasm)

14769. Biding of YDR452W-SRPC-SRC to the translocator SEC61C SRCPC and SRC dissociation (YDR452W_co_translation_TC_sec_SEC61C_complex)
   2 H2O + 2 GTP + YDR452W_translocate_2 => H+ + 2 phosphate + 2 GDP + YDR452W_translocate_3  (cytoplasm)

14770. Biding of YDR452W-SRPC-SRC to the translocator SEC61C alternative SRCPC and SRC dissociation (YDR452W_co_translation_TC_sec_SSH1C_complex)
   2 H2O + 2 GTP + YDR452W_translocate_2 => H+ + 2 phosphate + 2 GDP + YDR452W_translocate_3  (cytoplasm)

14771. YDR453C_Post_translation_PSTA_sec_RAC_complex
   YDR453C_peptide => YDR453C_translocate_1  (cytoplasm)

14772. YDR453C_Post_translation_PSTA_sec_Ssa1_Ydj1_Snl1_complex
   H2O + ATP + YDR453C_translocate_1 => H+ + phosphate + ADP + YDR453C_translocate_2  (cytoplasm)

14773. YDR453C_Post_translation_PSTA_sec_SEC61SEC63C_complex
   YDR453C_translocate_2 => YDR453C_translocate_3  (cytoplasm)

14774. YDR456W signal peptide recognition (YDR456W_co_translation_TC_sec_SRPC_complex)
   YDR456W_peptide => YDR456W_translocate_1  (cytoplasm)

14775. YDR456W signal peptide recognition (YDR456W_co_translation_TC_sec_SRC_complex)
   YDR456W_translocate_1 => YDR456W_translocate_2  (cytoplasm)

14776. Biding of YDR456W-SRPC-SRC to the translocator SEC61C SRCPC and SRC dissociation (YDR456W_co_translation_TC_sec_SEC61C_complex)
   2 H2O + 2 GTP + YDR456W_translocate_2 => H+ + 2 phosphate + 2 GDP + YDR456W_translocate_3  (cytoplasm)

14777. Biding of YDR456W-SRPC-SRC to the translocator SEC61C alternative SRCPC and SRC dissociation (YDR456W_co_translation_TC_sec_SSH1C_complex)
   2 H2O + 2 GTP + YDR456W_translocate_2 => H+ + 2 phosphate + 2 GDP + YDR456W_translocate_3  (cytoplasm)

14778. YDR481C_Post_translation_PSTA_sec_RAC_complex
   YDR481C_peptide => YDR481C_translocate_1  (cytoplasm)

14779. YDR481C_Post_translation_PSTA_sec_Ssa1_Ydj1_Snl1_complex
   H2O + ATP + YDR481C_translocate_1 => H+ + phosphate + ADP + YDR481C_translocate_2  (cytoplasm)

14780. YDR481C_Post_translation_PSTA_sec_SEC61SEC63C_complex
   YDR481C_translocate_2 => YDR481C_translocate_3  (cytoplasm)

14781. YDR483W signal peptide recognition (YDR483W_co_translation_TC_sec_SRPC_complex)
   YDR483W_peptide => YDR483W_translocate_1  (cytoplasm)

14782. YDR483W signal peptide recognition (YDR483W_co_translation_TC_sec_SRC_complex)
   YDR483W_translocate_1 => YDR483W_translocate_2  (cytoplasm)

14783. Biding of YDR483W-SRPC-SRC to the translocator SEC61C SRCPC and SRC dissociation (YDR483W_co_translation_TC_sec_SEC61C_complex)
   2 H2O + 2 GTP + YDR483W_translocate_2 => H+ + 2 phosphate + 2 GDP + YDR483W_translocate_3  (cytoplasm)

14784. Biding of YDR483W-SRPC-SRC to the translocator SEC61C alternative SRCPC and SRC dissociation (YDR483W_co_translation_TC_sec_SSH1C_complex)
   2 H2O + 2 GTP + YDR483W_translocate_2 => H+ + 2 phosphate + 2 GDP + YDR483W_translocate_3  (cytoplasm)

14785. YDR497C_Post_translation_PSTA_sec_RAC_complex
   YDR497C_peptide => YDR497C_translocate_1  (cytoplasm)

14786. YDR497C_Post_translation_PSTA_sec_Ssa1_Ydj1_Snl1_complex
   H2O + ATP + YDR497C_translocate_1 => H+ + phosphate + ADP + YDR497C_translocate_2  (cytoplasm)

14787. YDR497C_Post_translation_PSTA_sec_SEC61SEC63C_complex
   YDR497C_translocate_2 => YDR497C_translocate_3  (cytoplasm)

14788. YDR502C folding into c (YDR502C_folding_c)
   YDR502C_peptide => YDR502C_folding  (cytoplasm)

14789. YDR502C Misfolding (YDR502C_misfold_c)
   YDR502C_folding => YDR502C_misfolding  (cytoplasm)

14790. YDR502C Misfolding (YDR502C_degradation_misfolding_c)
   YDR502C_misfolding => YDR502C_subunit  (cytoplasm)

14791. r_YDR502C_subunit_degradation
   499 H2O + 499 ATP + YDR502C_subunit => 499 H+ + 499 phosphate + 22 L-glutamate + 8 L-methionine + 34 L-alanine + 17 L-glutamine + 499 ADP + 34 L-aspartate + 31 L-glycine + 15 L-arginine + 6 L-asparagine + 24 L-serine + 5 L-cysteine + 6 L-histidine + 27 L-isoleucine + 16 L-proline + 24 L-threonine + 4 L-tryptophan + 15 L-tyrosine + 29 L-leucine + 30 L-lysine + 13 L-phenylalanine + 25 L-valine  (cytoplasm)

14792. YDR503C signal peptide recognition (YDR503C_co_translation_TC_sec_SRPC_complex)
   YDR503C_peptide => YDR503C_translocate_1  (cytoplasm)

14793. YDR503C signal peptide recognition (YDR503C_co_translation_TC_sec_SRC_complex)
   YDR503C_translocate_1 => YDR503C_translocate_2  (cytoplasm)

14794. Biding of YDR503C-SRPC-SRC to the translocator SEC61C SRCPC and SRC dissociation (YDR503C_co_translation_TC_sec_SEC61C_complex)
   2 H2O + 2 GTP + YDR503C_translocate_2 => H+ + 2 phosphate + 2 GDP + YDR503C_translocate_3  (cytoplasm)

14795. Biding of YDR503C-SRPC-SRC to the translocator SEC61C alternative SRCPC and SRC dissociation (YDR503C_co_translation_TC_sec_SSH1C_complex)
   2 H2O + 2 GTP + YDR503C_translocate_2 => H+ + 2 phosphate + 2 GDP + YDR503C_translocate_3  (cytoplasm)

14796. YDR513W signal peptide recognition (YDR513W_co_translation_TC_sec_SRPC_complex)
   YDR513W_peptide => YDR513W_translocate_1  (cytoplasm)

14797. YDR513W signal peptide recognition (YDR513W_co_translation_TC_sec_SRC_complex)
   YDR513W_translocate_1 => YDR513W_translocate_2  (cytoplasm)

14798. Biding of YDR513W-SRPC-SRC to the translocator SEC61C SRCPC and SRC dissociation (YDR513W_co_translation_TC_sec_SEC61C_complex)
   2 H2O + 2 GTP + YDR513W_translocate_2 => H+ + 2 phosphate + 2 GDP + YDR513W_translocate_3  (cytoplasm)

14799. Biding of YDR513W-SRPC-SRC to the translocator SEC61C alternative SRCPC and SRC dissociation (YDR513W_co_translation_TC_sec_SSH1C_complex)
   2 H2O + 2 GTP + YDR513W_translocate_2 => H+ + 2 phosphate + 2 GDP + YDR513W_translocate_3  (cytoplasm)

14800. YDR516C folding into c (YDR516C_folding_c)
   YDR516C_peptide => YDR516C_folding  (cytoplasm)

14801. YDR516C Misfolding (YDR516C_misfold_c)
   YDR516C_folding => YDR516C_misfolding  (cytoplasm)

14802. YDR516C Misfolding (YDR516C_degradation_misfolding_c)
   YDR516C_misfolding => YDR516C_subunit  (cytoplasm)

14803. r_YDR516C_subunit_degradation
   650 H2O + 650 ATP + YDR516C_subunit => 650 H+ + 650 phosphate + 39 L-glutamate + 11 L-methionine + 27 L-alanine + 14 L-glutamine + 650 ADP + 26 L-aspartate + 38 L-glycine + 28 L-arginine + 21 L-asparagine + 36 L-serine + 9 L-cysteine + 13 L-histidine + 32 L-isoleucine + 18 L-proline + 34 L-threonine + 2 L-tryptophan + 18 L-tyrosine + 60 L-leucine + 28 L-lysine + 19 L-phenylalanine + 28 L-valine  (cytoplasm)

14804. YDR531W folding into c (YDR531W_folding_c)
   YDR531W_peptide => YDR531W_folding  (cytoplasm)

14805. YDR531W Misfolding (YDR531W_misfold_c)
   YDR531W_folding => YDR531W_misfolding  (cytoplasm)

14806. YDR531W Misfolding (YDR531W_degradation_misfolding_c)
   YDR531W_misfolding => YDR531W_subunit  (cytoplasm)

14807. r_YDR531W_subunit_degradation
   477 H2O + 477 ATP + YDR531W_subunit => 477 H+ + 477 phosphate + 19 L-glutamate + 13 L-methionine + 17 L-alanine + 13 L-glutamine + 477 ADP + 17 L-aspartate + 35 L-glycine + 9 L-arginine + 28 L-asparagine + 36 L-serine + 3 L-cysteine + 10 L-histidine + 34 L-isoleucine + 8 L-proline + 23 L-threonine + 3 L-tryptophan + 18 L-tyrosine + 30 L-leucine + 21 L-lysine + 21 L-phenylalanine + 10 L-valine  (cytoplasm)

14808. YDR533C folding into c (YDR533C_folding_c)
   YDR533C_peptide => YDR533C_folding  (cytoplasm)

14809. YDR533C Misfolding (YDR533C_misfold_c)
   YDR533C_folding => YDR533C_misfolding  (cytoplasm)

14810. YDR533C Misfolding (YDR533C_degradation_misfolding_c)
   YDR533C_misfolding => YDR533C_subunit  (cytoplasm)

14811. r_YDR533C_subunit_degradation
   308 H2O + 308 ATP + YDR533C_subunit => 308 H+ + 308 phosphate + 11 L-glutamate + 2 L-methionine + 24 L-alanine + 3 L-glutamine + 308 ADP + 23 L-aspartate + 21 L-glycine + 4 L-arginine + 10 L-asparagine + 13 L-serine + L-cysteine + 5 L-histidine + 11 L-isoleucine + 9 L-proline + 17 L-threonine + 2 L-tryptophan + 8 L-tyrosine + 17 L-leucine + 23 L-lysine + 15 L-phenylalanine + 19 L-valine  (cytoplasm)

14812. YDR536W_Post_translation_PSTA_sec_RAC_complex
   YDR536W_peptide => YDR536W_translocate_1  (cytoplasm)

14813. YDR536W_Post_translation_PSTA_sec_Ssa1_Ydj1_Snl1_complex
   H2O + ATP + YDR536W_translocate_1 => H+ + phosphate + ADP + YDR536W_translocate_2  (cytoplasm)

14814. YDR536W_Post_translation_PSTA_sec_SEC61SEC63C_complex
   YDR536W_translocate_2 => YDR536W_translocate_3  (cytoplasm)

14815. YDR539W folding into c (YDR539W_folding_c)
   YDR539W_peptide => YDR539W_folding  (cytoplasm)

14816. YDR539W Misfolding (YDR539W_misfold_c)
   YDR539W_folding => YDR539W_misfolding  (cytoplasm)

14817. YDR539W Misfolding (YDR539W_degradation_misfolding_c)
   YDR539W_misfolding => YDR539W_subunit  (cytoplasm)

14818. r_YDR539W_subunit_degradation
   653 H2O + 653 ATP + YDR539W_subunit => 653 H+ + 653 phosphate + 35 L-glutamate + 13 L-methionine + 32 L-alanine + 13 L-glutamine + 653 ADP + 30 L-aspartate + 33 L-glycine + 14 L-arginine + 13 L-asparagine + 29 L-serine + 11 L-cysteine + 15 L-histidine + 38 L-isoleucine + 34 L-proline + 29 L-threonine + 7 L-tryptophan + 17 L-tyrosine + 47 L-leucine + 39 L-lysine + 21 L-phenylalanine + 34 L-valine  (cytoplasm)

14819. YEL004W signal peptide recognition (YEL004W_co_translation_TC_sec_SRPC_complex)
   YEL004W_peptide => YEL004W_translocate_1  (cytoplasm)

14820. YEL004W signal peptide recognition (YEL004W_co_translation_TC_sec_SRC_complex)
   YEL004W_translocate_1 => YEL004W_translocate_2  (cytoplasm)

14821. Biding of YEL004W-SRPC-SRC to the translocator SEC61C SRCPC and SRC dissociation (YEL004W_co_translation_TC_sec_SEC61C_complex)
   2 H2O + 2 GTP + YEL004W_translocate_2 => H+ + 2 phosphate + 2 GDP + YEL004W_translocate_3  (cytoplasm)

14822. Biding of YEL004W-SRPC-SRC to the translocator SEC61C alternative SRCPC and SRC dissociation (YEL004W_co_translation_TC_sec_SSH1C_complex)
   2 H2O + 2 GTP + YEL004W_translocate_2 => H+ + 2 phosphate + 2 GDP + YEL004W_translocate_3  (cytoplasm)

14823. YEL017C_A signal peptide recognition (YEL017C_A_co_translation_TC_sec_SRPC_complex)
   YEL017C_A_peptide => YEL017C_A_translocate_1  (cytoplasm)

14824. YEL017C_A signal peptide recognition (YEL017C_A_co_translation_TC_sec_SRC_complex)
   YEL017C_A_translocate_1 => YEL017C_A_translocate_2  (cytoplasm)

14825. Biding of YEL017C_A-SRPC-SRC to the translocator SEC61C SRCPC and SRC dissociation (YEL017C_A_co_translation_TC_sec_SEC61C_complex)
   2 H2O + 2 GTP + YEL017C_A_translocate_2 => H+ + 2 phosphate + 2 GDP + YEL017C_A_translocate_3  (cytoplasm)

14826. Biding of YEL017C_A-SRPC-SRC to the translocator SEC61C alternative SRCPC and SRC dissociation (YEL017C_A_co_translation_TC_sec_SSH1C_complex)
   2 H2O + 2 GTP + YEL017C_A_translocate_2 => H+ + 2 phosphate + 2 GDP + YEL017C_A_translocate_3  (cytoplasm)

14827. YEL021W folding into c (YEL021W_folding_c)
   YEL021W_peptide => YEL021W_folding  (cytoplasm)

14828. YEL021W Misfolding (YEL021W_misfold_c)
   YEL021W_folding => YEL021W_misfolding  (cytoplasm)

14829. YEL021W Misfolding (YEL021W_degradation_misfolding_c)
   YEL021W_misfolding => YEL021W_subunit  (cytoplasm)

14830. r_YEL021W_subunit_degradation
   347 H2O + 347 ATP + YEL021W_subunit => 347 H+ + 347 phosphate + 17 L-glutamate + 7 L-methionine + 25 L-alanine + 8 L-glutamine + 347 ADP + 19 L-aspartate + 27 L-glycine + 14 L-arginine + 6 L-asparagine + 12 L-serine + 4 L-cysteine + 4 L-histidine + 14 L-isoleucine + 7 L-proline + 17 L-threonine + 3 L-tryptophan + 9 L-tyrosine + 26 L-leucine + 22 L-lysine + 8 L-phenylalanine + 19 L-valine  (cytoplasm)

14831. YEL024W_Post_translation_PSTA_sec_RAC_complex
   YEL024W_peptide => YEL024W_translocate_1  (cytoplasm)

14832. YEL024W_Post_translation_PSTA_sec_Ssa1_Ydj1_Snl1_complex
   H2O + ATP + YEL024W_translocate_1 => H+ + phosphate + ADP + YEL024W_translocate_2  (cytoplasm)

14833. YEL024W_Post_translation_PSTA_sec_SEC61SEC63C_complex
   YEL024W_translocate_2 => YEL024W_translocate_3  (cytoplasm)

14834. YEL027W signal peptide recognition (YEL027W_co_translation_TC_sec_SRPC_complex)
   YEL027W_peptide => YEL027W_translocate_1  (cytoplasm)

14835. YEL027W signal peptide recognition (YEL027W_co_translation_TC_sec_SRC_complex)
   YEL027W_translocate_1 => YEL027W_translocate_2  (cytoplasm)

14836. Biding of YEL027W-SRPC-SRC to the translocator SEC61C SRCPC and SRC dissociation (YEL027W_co_translation_TC_sec_SEC61C_complex)
   2 H2O + 2 GTP + YEL027W_translocate_2 => H+ + 2 phosphate + 2 GDP + YEL027W_translocate_3  (cytoplasm)

14837. Biding of YEL027W-SRPC-SRC to the translocator SEC61C alternative SRCPC and SRC dissociation (YEL027W_co_translation_TC_sec_SSH1C_complex)
   2 H2O + 2 GTP + YEL027W_translocate_2 => H+ + 2 phosphate + 2 GDP + YEL027W_translocate_3  (cytoplasm)

14838. YEL029C folding into c (YEL029C_folding_c)
   YEL029C_peptide => YEL029C_folding  (cytoplasm)

14839. YEL029C Misfolding (YEL029C_misfold_c)
   YEL029C_folding => YEL029C_misfolding  (cytoplasm)

14840. YEL029C Misfolding (YEL029C_degradation_misfolding_c)
   YEL029C_misfolding => YEL029C_subunit  (cytoplasm)

14841. r_YEL029C_subunit_degradation
   405 H2O + 405 ATP + YEL029C_subunit => 405 H+ + 405 phosphate + 18 L-glutamate + 12 L-methionine + 14 L-alanine + 12 L-glutamine + 405 ADP + 20 L-aspartate + 18 L-glycine + 10 L-arginine + 13 L-asparagine + 18 L-serine + 7 L-cysteine + 6 L-histidine + 21 L-isoleucine + 12 L-proline + 19 L-threonine + 2 L-tryptophan + 17 L-tyrosine + 34 L-leucine + 25 L-lysine + 13 L-phenylalanine + 22 L-valine  (cytoplasm)

14842. YEL031W_Post_translation_PSTA_sec_RAC_complex
   YEL031W_peptide => YEL031W_translocate_1  (cytoplasm)

14843. YEL031W_Post_translation_PSTA_sec_Ssa1_Ydj1_Snl1_complex
   H2O + ATP + YEL031W_translocate_1 => H+ + phosphate + ADP + YEL031W_translocate_2  (cytoplasm)

14844. YEL031W_Post_translation_PSTA_sec_SEC61SEC63C_complex
   YEL031W_translocate_2 => YEL031W_translocate_3  (cytoplasm)

14845. YEL038W folding into c (YEL038W_folding_c)
   YEL038W_peptide => YEL038W_folding  (cytoplasm)

14846. YEL038W Misfolding (YEL038W_misfold_c)
   YEL038W_folding => YEL038W_misfolding  (cytoplasm)

14847. YEL038W Misfolding (YEL038W_degradation_misfolding_c)
   YEL038W_misfolding => YEL038W_subunit  (cytoplasm)

14848. r_YEL038W_subunit_degradation
   295 H2O + 295 ATP + YEL038W_subunit => 295 H+ + 295 phosphate + 9 L-glutamate + 2 L-methionine + 18 L-alanine + 14 L-glutamine + 295 ADP + 18 L-aspartate + 15 L-glycine + 5 L-arginine + 11 L-asparagine + 16 L-serine + L-cysteine + 4 L-histidine + 15 L-isoleucine + 12 L-proline + 10 L-threonine + L-tryptophan + 13 L-tyrosine + 21 L-leucine + 17 L-lysine + 10 L-phenylalanine + 16 L-valine  (cytoplasm)

14849. YEL041W folding into c (YEL041W_folding_c)
   YEL041W_peptide => YEL041W_folding  (cytoplasm)

14850. YEL041W Misfolding (YEL041W_misfold_c)
   YEL041W_folding => YEL041W_misfolding  (cytoplasm)

14851. YEL041W Misfolding (YEL041W_degradation_misfolding_c)
   YEL041W_misfolding => YEL041W_subunit  (cytoplasm)

14852. r_YEL041W_subunit_degradation
   643 H2O + 643 ATP + YEL041W_subunit => 643 H+ + 643 phosphate + 33 L-glutamate + 12 L-methionine + 23 L-alanine + 11 L-glutamine + 643 ADP + 35 L-aspartate + 23 L-glycine + 27 L-arginine + 27 L-asparagine + 45 L-serine + 10 L-cysteine + 9 L-histidine + 36 L-isoleucine + 20 L-proline + 34 L-threonine + 5 L-tryptophan + 13 L-tyrosine + 42 L-leucine + 31 L-lysine + 23 L-phenylalanine + 37 L-valine  (cytoplasm)

14853. YEL042W signal peptide recognition (YEL042W_co_translation_TC_sec_SRPC_complex)
   YEL042W_peptide => YEL042W_translocate_1  (cytoplasm)

14854. YEL042W signal peptide recognition (YEL042W_co_translation_TC_sec_SRC_complex)
   YEL042W_translocate_1 => YEL042W_translocate_2  (cytoplasm)